Glycine, serine and threonine metabolism in an organism or community that the file does not name
Subsystem of SRR9205683.asm1 (Gibbons-Lab/2021_microbiome_course_data), a genome-scale metabolic model of an organism or community that the file does not name. It holds 7 reactions and 8 genes.
The model file names no subsystems; reactions are grouped by the subsystem or pathway that their identifiers have in BiGG, VMH, KEGG or MetaCyc, so a group may be only a fragment of its pathway.

reaction | equation | compartment | EC | gene rule | PMID
ALAS | Glycine + H+ + Succinyl-CoA ⇌ 5-Amino-4-oxopentanoate + CO2 + Coenzyme A | cytosol | - | - | -
CHOLD3 | Choline + Nicotinamide adenine dinucleotide phosphate → Betaine aldehyde + H+ + Nicotinamide adenine dinucleotide phosphate - reduced | cytosol | - | k141_57_97 | -
Glycine-cleavage complex | Glycine + H+ + Lipoylprotein S2X → S Aminomethyldihydrolipoylprotein CH6NS2X + CO2 | cytosol | 1.4.4.2 | k141_80_31 or (k141_29_258 and k141_80_31) or (k141_70_226 and k141_73_90 and k141_80_31) | -
2-Oxobutanoate dehydrogenase, cytosolic | 2-Oxobutanoate + Coenzyme A + Nicotinamide adenine dinucleotide → CO2 + Nicotinamide adenine dinucleotide - reduced + Propanoyl-CoA | cytosol | - | k141_20_78 or k141_73_90 | -
SERDA | L-Serine → 2-aminoprop-2-enoate + H2O + H+ | cytosol | - | k141_29_194 | -
APDH | 2-aminoprop-2-enoate + H2O + H+ → Ammonium + Pyruvate | cytosol | - | - | -
Serine racemase | L-Serine ⇌ D-Serine | cytosol | 5.1.1.10, 5.1.1.18 | k141_86_46 | -